Pathway: Caprolactam degradation - Herbaspirillum sp. DW155
KEGG pathway hew00930
Organism: Herbaspirillum sp. DW155 (Prokaryotes > Bacteria > Betaproteobacteria > Herbaspirillum)
The steps and any description are KEGG's general ones. This genome's genes are matched to them by orthology.
Class: Metabolism > Xenobiotics biodegradation and metabolism

Reactions
* epsilon-Caprolactone => 6-Hydroxyhexanoic acid. epsilon-Caprolactone + H2O <=> 6-Hydroxyhexanoic acid (R03751, EC 3.1.1.17). Catalysed by gluconolactonase: HBDW_15640.
* 5-Carboxy-2-pentenoyl-CoA => (3S)-3-Hydroxyadipyl-CoA. 5-Carboxy-2-pentenoyl-CoA + H2O <=> (3S)-3-Hydroxyadipyl-CoA (R06942, EC 4.2.1.17). Catalysed by enoyl-CoA hydratase: HBDW_39900.
